Path2Models BMID000000140378: Reactions with no subsystem (part 7 of 7)
Organism: Rhizobium leguminosarum bv. trifolii (strain WSM2304)
838 reactions and 818 genes.

- (3E)-5-oxopent-3-ene-1,2,5-tricarboxylate <-> (3E)-5-oxopent-3-ene-1,2,5-tricarboxylate in the intracellular. MNXR6708_i (EC 5.3.3.10), encoded by MetaCyc_GJB3_4506_MONOMER or MetaCyc_GJB3_3512_MONOMER or MetaCyc_GJB3_4005_MONOMER.
- ATP + long chain polyphosphate <-> long chain polyphosphate + ADP in the intracellular. MNXR20651_i (EC 2.7.4.1), encoded by MetaCyc_GJB3_1108_MONOMER.